Sulfur metabolism in Lactobacillus gasseri CECT 5714
Subsystem of AGORA2 Lactobacillus gasseri CECT 5714, a genome-scale metabolic model of Lactobacillus gasseri CECT 5714, version 2.01. It holds 3 reactions and 7 genes.
Reactions are grouped by the subsystem they have in other AGORA2 strains.

1. 2-mercaptoethanesulfonate,acetoacetate:NADP+ oxidoreductase (MESAAOR)
   Acetoacetate + Coenzyme M + NADP+ <-> CO2 + NADPH + 2-(2-Oxopropylthio)ethanesulfonate  (cytoplasm)
   Genes: WP_003646998.1

2. Thioredoxin reductase (EC 1.8.1.9) (TRDRr)
   H+ + NADPH + Oxidized thioredoxin <-> NADP+ + Reduced thioredoxin  (cytoplasm)
   Genes: A131_RS04230 or A131_RS02975

3. Thiosulfate thiol sulfurtransferase (TSULST)
   2 Reduced glutathione + thiosulfate(2-) <-> Oxidized glutathione + Hydrogen sulfide + Sulfite  (cytoplasm)
   Genes: WP_003652508.1 or A131_RS07420 or WP_003657227.1 or A131_RS07580

Genes: WP_003646998.1, A131_RS04230, A131_RS02975, WP_003652508.1, A131_RS07420, WP_003657227.1, A131_RS07580